Lysine metabolism in Propionibacterium freudenreichii subsp shermanii CIRM BIA1
Subsystem of AGORA2 Propionibacterium freudenreichii subsp shermanii CIRM BIA1, a genome-scale metabolic model of Propionibacterium freudenreichii subsp shermanii CIRM BIA1, version 2.01. It holds 10 reactions and 9 genes.
Reactions are grouped by the subsystem they have in other AGORA2 strains.

- L-Aspartate 4-semialdehyde + Pyruvate ⇌ 4-hydroxy-tetrahydrodipicolinate + Water + proton in the cytoplasm. 4-hydroxy-tetrahydrodipicolinate synthase, encoded by 754252.3.1577.peg.
- 4-hydroxy-tetrahydrodipicolinate + proton + Nicotinamide adenine dinucleotide - reduced ⇌ Water + Nicotinamide adenine dinucleotide + 2,3,4,5-Tetrahydrodipicolinate in the cytoplasm. 4-hydroxy-tetrahydrodipicolinate reductase, encoded by 754252.3.1417.peg.
- Water + Succinyl-CoA + 2,3,4,5-Tetrahydrodipicolinate → Coenzyme A + N-Succinyl-2-L-amino-6-oxoheptanedioate in the cytoplasm. tetrahydrodipicolinate succinylase (EC 2.3.1.117), encoded by 754252.3.1586.peg. MetaNetX MNXR5036.
- 2-Oxoglutarate + N-Succinyl-LL-2,6-diaminoheptanedioate ⇌ L-glutamate + N-Succinyl-2-L-amino-6-oxoheptanedioate in the cytoplasm. succinyldiaminopimelate transaminase (EC 2.6.1.17), encoded by 754252.3.1588_10.peg. MetaNetX MNXR32377.
- Water + N6-Acetyl-LL-2,6-diaminoheptanedioate ⇌ LL-2,6-Diaminoheptanedioate + Acetate in the cytoplasm. N-acetyl-L,L-diaminopimelate deacetylase (EC 3.5.1.47), encoded by 754252.3.1291_17.peg. MetaNetX MNXR6536.
- LL-2,6-Diaminoheptanedioate ⇌ meso-2,6-Diaminoheptanedioate in the cytoplasm. diaminopimelate epimerase (EC 5.1.1.7), encoded by g.3231.peg.834. MetaNetX MNXR1432.
- meso-2,6-Diaminoheptanedioate + proton → Carbon dioxide + L-lysine in the cytoplasm. diaminopimelate decarboxylase (EC 4.1.1.20), no gene assigned. MetaNetX MNXR1430.
- L-Aspartate 4-semialdehyde + Pyruvate → 2,3-Dihydrodipicolinate + 2 Water + proton in the cytoplasm. dihydrodipicolinate synthase (EC 4.3.3.7), encoded by g.3231.peg.569. MetaNetX MNXR1557.
- 2,3-Dihydrodipicolinate + proton + Nicotinamide adenine dinucleotide phosphate - reduced → Nicotinamide adenine dinucleotide phosphate + 2,3,4,5-Tetrahydrodipicolinate in the cytoplasm. dihydrodipicolinate reductase (NADPH) (EC 1.3.1.26), encoded by g.3231.peg.453. MetaNetX MNXR1556.
- Water + N-Succinyl-LL-2,6-diaminoheptanedioate → LL-2,6-Diaminoheptanedioate + Succinate in the cytoplasm. succinyl-diaminopimelate desuccinylase (EC 3.5.1.18), encoded by 754252.3.1585.peg. MetaNetX MNXR4792.